Reactions with no subsystem in Lacticaseibacillus paracasei ATCC 334 (part 2 of 2)
Subsystem of Lactobacillus casei ATCC 334 (Tjmoutinho/Lactobacillus), a genome-scale metabolic model of Lacticaseibacillus paracasei ATCC 334. It holds 291 reactions and 211 genes.

146. 2-Acetolactate carboxy-lyase (rxn02113_c), EC 4.1.1.5
   H+ + ALCTT -> CO2 + ACTN  (cytosol)
   Genes: 321967_._11_._peg_._1813

147. NAD kinase (dTTP) (rxn10060_c), EC 2.7.1.23
   NAD + TTP <-> NADP + H+ + dTDP  (cytosol)
   Genes: 321967_._11_._peg_._871

148. methionyl aminopeptidase (rxn12638_c)
   H2O + gly-pro-L -> Glycine + L-Proline  (cytosol)
   Genes: 321967_._11_._peg_._1060 or 321967_._11_._peg_._1624

149. FACOAL150(anteiso) (rxn05248_c), EC 6.2.1.3
   ATP + CoA + fa4 -> PPi + AMP + fa4coa  (cytosol)
   Genes: 321967_._11_._peg_._2405

150. lactate oxidation (rxn08792_c), EC 1.1.2.3
   L-Lactate + Ubiquinone-8 -> Pyruvate + Ubiquinol-8  (cytosol)
   Genes: 321967_._11_._peg_._1289 or 321967_._11_._peg_._2490 or 321967_._11_._peg_._2551 or 321967_._11_._peg_._635

151. 2-Acetolactate pyruvate-lyase (carboxylating) (rxn02185_c), EC 2.2.1.6
   TPP + ALCTT <-> Pyruvate + 2-Hydroxyethyl-ThPP  (cytosol)
   Genes: 321967_._11_._peg_._1814

152. 6-methyl-heptanoyl-ACP:malonyl-[acyl-carrier-protein] C-acyltransferase (decarboxylating) (rxn05417_c), EC 2.3.1.0
   Malonyl-acyl-carrierprotein- + 6-methyl-heptanoyl-ACP -> CO2 + ACP + 8-methyl-3-oxo-nonanoyl-ACP  (cytosol)
   Genes: 321967_._11_._peg_._2076 and 321967_._11_._peg_._2081

153. isopentadecanoyl-Diacylglycerol kinase (rxn10256_c), EC 2.7.1.107
   ATP + 1,2-Diisopentadecanoyl-sn-glycerol <-> ADP + 1,2-diisopentadecanoyl-sn-glycerol 3-phosphate  (cytosol)
   Genes: 321967_._11_._peg_._1499

154. isopentadecanoyl-phosphatidate cytidylyltransferase (rxn10223_c), EC 2.7.7.41
   CTP + 1,2-diisopentadecanoyl-sn-glycerol 3-phosphate <-> PPi + H+ + CDP-1,2-diisopentadecanoylglycerol  (cytosol)
   Genes: 321967_._11_._peg_._1561

155. Biuret amidohydrolase (rxn03848_c), EC 3.5.1.84
   H2O + H+ + Biuret <-> CO2 + NH3 + Urea  (cytosol)
   Genes: 321967_._11_._peg_._1282

156. D-ribose aldose-ketose-isomerase (rxn00798_c), EC 5.3.1.20
   D-Ribose <-> D-Ribulose  (cytosol)
   Genes: 321967_._11_._peg_._101

157. diacylglycerol kinase (n-C18:1) (rxn08300_c), EC 2.7.1.107
   ATP + 1,2-Diacyl-sn-glycerol dioctadec-11-enoyl <-> ADP + 1,2-dioctadec-11-enoyl-sn-glycerol 3-phosphate  (cytosol)
   Genes: 321967_._11_._peg_._1499

158. CDP-diacylglycerol synthetase (n-C18:1) (rxn08312_c), EC 2.7.7.41
   CTP + 1,2-dioctadec-11-enoyl-sn-glycerol 3-phosphate <-> PPi + H+ + CDP-1,2-dioctadec-11-enoylglycerol  (cytosol)
   Genes: 321967_._11_._peg_._1561

159. diacylglycerol kinase (n-C16:0) (rxn08297_c), EC 2.7.1.107
   ATP + 1,2-Diacyl-sn-glycerol dihexadecanoyl <-> ADP + 1,2-dihexadecanoyl-sn-glycerol 3-phosphate  (cytosol)
   Genes: 321967_._11_._peg_._1499

160. CDP-diacylglycerol synthetase (n-C16:0) (rxn08309_c), EC 2.7.7.41
   CTP + 1,2-dihexadecanoyl-sn-glycerol 3-phosphate <-> PPi + H+ + CDP-1,2-dihexadecanoylglycerol  (cytosol)
   Genes: 321967_._11_._peg_._1561

161. isopentadecanoyl-lipoteichoic acid synthesis (n=24), unlinked, D-alanine substituted (rxn10322_c)
   24 ATP + 24 D-Alanine + Isopentadecanoyllipoteichoic acid (n=24), linked, unsubstituted -> 24 PPi + 24 AMP + 48 H+ + Isopentadecanoyllipoteichoic acid (n=24), linked, D-alanine substituted  (cytosol)
   Genes: 321967_._11_._peg_._798

162. Undecaprenyl-diphospho-N-acetylmuramoyl-(N-acetylglucosamine)- (rxn03406_c), EC 6.3.1.2
   ATP + NH3 + Undecaprenyl-diphospho-N-acetylmuramoyl-(N-acetylglucosamine)-L-alanyl-D-glutamyl-L-lysyl-D-alanyl-D-alanine -> ADP + Phosphate + H+ + Undecaprenyl-diphospho-N-acetylmuramoyl-(N-acetylglucosamine)-L-alanyl-D-glutaminyl-L-lysyl-D-alanyl-D-alanine  (cytosol)
   Genes: 321967_._11_._peg_._1632

163. guanylate kinase (GMP:dATP) (rxn09562_c)
   H+ + dATP + GMP <-> GDP + dADP  (cytosol)
   Genes: 321967_._11_._peg_._1610

164. rxn03282 (rxn03282_c), EC 1.1.1.1
   NAD + 5beta-Cholestane-3alpha,7alpha,26-triol <-> NADH + H+ + 3alpha,7alpha-Dihydroxy-5beta-cholestan-26-al  (cytosol)
   Genes: 321967_._11_._peg_._2184 or 321967_._11_._peg_._777

165. Isomaltose 6-alpha-D-glucanohydrolase (rxn01259_c), EC 3.2.1.10
   H2O + Brachiose -> 2 D-Glucose  (cytosol)
   Genes: 321967_._11_._peg_._951

166. Maltodextrin glucosidase (maltopentaose) (rxn08934_c)
   H2O + Maltopentaose <-> D-Glucose + Maltotetraose  (cytosol)
   Genes: 321967_._11_._peg_._951

167. D-Glucose-1-phosphate:D-glucose-1-phosphate 6-phosphotransferase (rxn00013_c), EC 2.7.1.41
   2 H+ + 2 Glucose-1-phosphate <-> D-Glucose + D-glucose-1,6-biphosphate  (cytosol)
   Genes: 321967_._11_._peg_._2617

168. Maltodextrin glucosidase (maltohexaose) (rxn08935_c)
   H2O + Maltohexaose <-> D-Glucose + Maltopentaose  (cytosol)
   Genes: 321967_._11_._peg_._951

169. Maltodextrin glucosidase (maltotetraose) (rxn08933_c)
   H2O + Maltotetraose <-> D-Glucose + Amylotriose  (cytosol)
   Genes: 321967_._11_._peg_._951

170. D-glucose aldose-ketose-isomerase (rxn00223_c), EC 5.3.1.5
   D-Glucose <-> D-Fructose  (cytosol)
   Genes: 321967_._11_._peg_._1099

171. Maltodextrin glucosidase (maltoheptaose) (rxn08936_c)
   H2O + Maltoheptaose <-> D-Glucose + Maltohexaose  (cytosol)
   Genes: 321967_._11_._peg_._951

172. beta-glucosidase (methyl-alpha-D-glucoside) (rxn09978_c), EC 3.2.1.21
   H2O + alpha-Methyl-D-glucoside <-> D-Glucose + Methanol  (cytosol)
   Genes: 321967_._11_._peg_._468 or 321967_._11_._peg_._701

173. beta-glucosidase (rxn09979_c), EC 3.2.1.21
   H2O + beta-Methylglucoside <-> D-Glucose + Methanol  (cytosol)
   Genes: 321967_._11_._peg_._468 or 321967_._11_._peg_._701

174. RNA transcription (rxn13784_c)
   -> RNA transcription  (cytosol)
   Genes: 321967_._11_._peg_._1483 and 321967_._11_._peg_._1556 and 321967_._11_._peg_._1588 and 321967_._11_._peg_._2431 and 321967_._11_._peg_._2469 and 321967_._11_._peg_._2470 and 321967_._11_._peg_._2751 and 321967_._11_._peg_._2752 and 321967_._11_._peg_._2852

175. N-Methylhexanamide amidohydrolase (rxn02584_c), EC 3.5.1.39
   H2O + N-Methylhexanamide <-> Methanamine + Hexanoate  (cytosol)
   Genes: 321967_._11_._peg_._892

176. ATP:[protein]-L-tyrosine O-phosphotransferase (receptor-type) (rxn06181_c), EC 2.7.10.1, 2.7.10.2, 2.7.12.1
   ATP + Protein tyrosine <-> ADP + Protein tyrosine phosphate  (cytosol)
   Genes: 321967_._11_._peg_._1399

177. alpha-D-Hexose 1-phosphate 1,6-phosphomutase (rxn02379_c), EC 5.4.2.2
   alpha-D-Hexose 1-phosphate <-> alpha-D-Hexose 6-phosphate  (cytosol)
   Genes: 321967_._11_._peg_._395 or 321967_._11_._peg_._955

178. Acetyl-CoA:maltose O-acetyltransferase (rxn01133_c), EC 2.3.1.79
   Acetyl-CoA + Maltose -> CoA + Acetyl-maltose  (cytosol)
   Genes: 321967_._11_._peg_._2360

179. isotetradecanoyl-lipoteichoic acid synthesis (n=24), unlinked, D-alanine substituted (rxn10321_c)
   24 ATP + 24 D-Alanine + Isotetradecanoyllipoteichoic acid (n=24), linked, unsubstituted -> 24 PPi + 24 AMP + 48 H+ + Isotetradecanoyllipoteichoic acid (n=24), linked, D-alanine substituted  (cytosol)
   Genes: 321967_._11_._peg_._798

180. aminopeptidase (rxn12643_c), EC 3.4.13.18
   H2O + Ala-Leu -> L-Alanine + L-Leucine  (cytosol)
   Genes: 321967_._11_._peg_._1060 or 321967_._11_._peg_._1624

181. Secondary_alcohol:NAD+ oxidoreductase (rxn05872_c), EC 1.1.1.1
   NAD + Secondary alcohol <-> NADH + H+ + Ketone  (cytosol)
   Genes: 321967_._11_._peg_._2184 or 321967_._11_._peg_._777

182. myristoyl-lipoteichoic acid synthesis (n=24), linked, glucose substituted (rxn10299_c), EC 2.4.1.52
   24 UDP-glucose + Myristoyllipoteichoic acid (n=24), linked, unsubstituted <-> 24 UDP + Myristoyllipoteichoic acid (n=24), linked, glucose substituted  (cytosol)
   Genes: 321967_._11_._peg_._860 or 321967_._11_._peg_._861

183. FACOAL170(anteiso) (rxn05251_c), EC 6.2.1.3
   ATP + CoA + fa12 -> PPi + AMP + fa12coa  (cytosol)
   Genes: 321967_._11_._peg_._2405

184. Protein biosynthesis (rxn13782_c)
   -> Protein biosynthesis  (cytosol)
   Genes: (321967_._11_._peg_._1821 or 321967_._11_._peg_._2255) and (321967_._11_._peg_._2384 or 321967_._11_._peg_._2444 or 321967_._11_._peg_._879) and 321967_._11_._peg_._1029 and 321967_._11_._peg_._1030 and 321967_._11_._peg_._1031 and 321967_._11_._peg_._1217 and 321967_._11_._peg_._1225 and 321967_._11_._peg_._1258 and 321967_._11_._peg_._1306 and 321967_._11_._peg_._1307 and 321967_._11_._peg_._1337 and 321967_._11_._peg_._137 and 321967_._11_._peg_._1466 and 321967_._11_._peg_._1485 and 321967_._11_._peg_._1486 and 321967_._11_._peg_._1503 and 321967_._11_._peg_._1508 and 321967_._11_._peg_._1509 and 321967_._11_._peg_._1566 and 321967_._11_._peg_._1578 and 321967_._11_._peg_._1582 and 321967_._11_._peg_._1599 and 321967_._11_._peg_._1606 and 321967_._11_._peg_._1625 and 321967_._11_._peg_._1627 and 321967_._11_._peg_._1652 and 321967_._11_._peg_._1653 and 321967_._11_._peg_._1677 and 321967_._11_._peg_._1678 and 321967_._11_._peg_._1683 and 321967_._11_._peg_._1708 and 321967_._11_._peg_._1808 and 321967_._11_._peg_._1994 and 321967_._11_._peg_._2236 and 321967_._11_._peg_._2242 and 321967_._11_._peg_._2270 and 321967_._11_._peg_._2274 and 321967_._11_._peg_._2416 and 321967_._11_._peg_._2417 and 321967_._11_._peg_._2430 and 321967_._11_._peg_._2432 and 321967_._11_._peg_._2433 and 321967_._11_._peg_._2434 and 321967_._11_._peg_._2438 and 321967_._11_._peg_._2439 and 321967_._11_._peg_._2440 and 321967_._11_._peg_._2441 and 321967_._11_._peg_._2442 and 321967_._11_._peg_._2443 and 321967_._11_._peg_._2445 and 321967_._11_._peg_._2446 and 321967_._11_._peg_._2447 and 321967_._11_._peg_._2448 and 321967_._11_._peg_._2449 and 321967_._11_._peg_._2450 and 321967_._11_._peg_._2451 and 321967_._11_._peg_._2452 and 321967_._11_._peg_._2453 and 321967_._11_._peg_._2454 and 321967_._11_._peg_._2455 and 321967_._11_._peg_._2456 and 321967_._11_._peg_._2457 and 321967_._11_._peg_._2458 and 321967_._11_._peg_._2463 and 321967_._11_._peg_._2464 and 321967_._11_._peg_._2473 and 321967_._11_._peg_._2483 and 321967_._11_._peg_._2510 and 321967_._11_._peg_._2546 and 321967_._11_._peg_._2569 and 321967_._11_._peg_._2853 and 321967_._11_._peg_._44 and 321967_._11_._peg_._46 and 321967_._11_._peg_._786 and 321967_._11_._peg_._853

185. D-Mannitol-1-phosphate:NAD+ 5-oxidoreductase (rxn00546_c), EC 1.1.1.17
   NAD + D-mannitol-1-phosphate <-> NADH + H+ + D-fructose-6-phosphate  (cytosol)
   Genes: 321967_._11_._peg_._2827 or 321967_._11_._peg_._2827

186. ITP:D-fructose-6-phosphate 1-phosphotransferase (rxn00557_c), EC 2.7.1.11
   ITP + D-fructose-6-phosphate <-> H+ + IDP + D-fructose-1,6-bisphosphate  (cytosol)
   Genes: 321967_._11_._peg_._1180

187. UTP:D-fructose-6-phosphate 1-phosphotransferase (rxn00556_c), EC 2.7.1.11
   UTP + D-fructose-6-phosphate <-> UDP + H+ + D-fructose-1,6-bisphosphate  (cytosol)
   Genes: 321967_._11_._peg_._1180

188. ADP:D-fructose-6-phosphate 1-phosphotransferase (rxn04043_c), EC 2.7.1.146
   ADP + D-fructose-6-phosphate <-> AMP + 2 H+ + D-fructose-1,6-bisphosphate  (cytosol)
   Genes: 321967_._11_._peg_._335

189. CTP:D-fructose-6-phosphate 1-phosphotransferase (rxn00554_c), EC 2.7.1.11
   CTP + D-fructose-6-phosphate <-> H+ + CDP + D-fructose-1,6-bisphosphate  (cytosol)
   Genes: 321967_._11_._peg_._1180

190. D-mannose-6-phosphate aldose-ketose-isomerase (rxn00559_c), EC 5.3.1.8
   D-mannose-6-phosphate <-> D-fructose-6-phosphate  (cytosol)
   Genes: 321967_._11_._peg_._316

191. D-glucose-6-phosphate aldose-ketose-isomerase (rxn00558_c), EC 5.3.1.9
   D-glucose-6-phosphate <-> D-fructose-6-phosphate  (cytosol)
   Genes: 321967_._11_._peg_._1099

192. 12-methyl-tridecanoyl-ACP:malonyl-[acyl-carrier-protein] C-acyltransferase (decarboxylating) (rxn05429_c), EC 2.3.1.0
   Malonyl-acyl-carrierprotein- + 12-methyl-tridecanoyl-ACP -> CO2 + ACP + 14-methyl-3-oxo-pentadecanoyl-ACP  (cytosol)
   Genes: 321967_._11_._peg_._2076 and 321967_._11_._peg_._2081

193. rxn06752 (rxn06752_c), EC 3.2.1.18
   H2O + GM2 <-> Neu5Ac + GA2  (cytosol)
   Genes: 321967_._11_._peg_._468 or 321967_._11_._peg_._701

194. rxn06394 (rxn06394_c), EC 3.2.1.18
   Neu5Ac + LacCer <-> H2O + GM3  (cytosol)
   Genes: 321967_._11_._peg_._468 or 321967_._11_._peg_._701

195. rxn03467 (rxn03467_c), EC 3.2.1.18
   H2O + GT1b <-> Neu5Ac + GD1b  (cytosol)
   Genes: 321967_._11_._peg_._468 or 321967_._11_._peg_._701

196. rxn06760 (rxn06760_c), EC 3.2.1.18
   Neu5Ac + GM1 <-> H2O + GD1a  (cytosol)
   Genes: 321967_._11_._peg_._468 or 321967_._11_._peg_._701

197. rxn03185 (rxn03185_c), EC 2.4.99.8
   CMP-N-acetylneuraminate + GD1a <-> CMP + H+ + GT1b  (cytosol)
   Genes: 321967_._11_._peg_._1617

198. rxn06759 (rxn06759_c), EC 2.4.99.8
   CMP-N-acetylneuraminate + GM1 <-> CMP + H+ + GD1b  (cytosol)
   Genes: 321967_._11_._peg_._1617

199. isohexadecanoyl-Diacylglycerol kinase (rxn10258_c), EC 2.7.1.107
   ATP + 1,2-Diisohexadecanoyl-sn-glycerol <-> ADP + 1,2-diisohexadecanoyl-sn-glycerol 3-phosphate  (cytosol)
   Genes: 321967_._11_._peg_._1499

200. isohexadecanoyl-phosphatidate cytidylyltransferase (rxn10225_c), EC 2.7.7.41
   CTP + 1,2-diisohexadecanoyl-sn-glycerol 3-phosphate <-> PPi + H+ + CDP-1,2-diisohexadecanoylglycerol  (cytosol)
   Genes: 321967_._11_._peg_._1561

201. palmitoyl-lipoteichoic acid synthesis (n=24), unlinked, D-alanine substituted (rxn10316_c)
   24 ATP + 24 D-Alanine + Palmitoyllipoteichoic acid (n=24), linked, unsubstituted -> 24 PPi + 24 AMP + 48 H+ + Palmitoyllipoteichoic acid (n=24), linked, D-alanine substituted  (cytosol)
   Genes: 321967_._11_._peg_._798

202. isohexadecanoyl-lipoteichoic acid synthesis (n=24), unlinked, D-alanine substituted (rxn10324_c)
   24 ATP + 24 D-Alanine + Isohexadecanoyllipoteichoic acid (n=24), linked, unsubstituted -> 24 PPi + 24 AMP + 48 H+ + Isohexadecanoyllipoteichoic acid (n=24), linked, D-alanine substituted  (cytosol)
   Genes: 321967_._11_._peg_._798

203. fatty-acid--CoA ligase (hexadecenoate), peroxisomal (rxn09450_c)
   ATP + CoA + hexadecenoate -> PPi + AMP + Hexadecenoyl-CoA  (cytosol)
   Genes: 321967_._11_._peg_._2405

204. Maltodextrin glucosidase (dextrin) (rxn09989_c)
   5 H2O + Dextrin -> 6 D-Glucose  (cytosol)
   Genes: 321967_._11_._peg_._951

205. anteisopentadecanoyl-lipoteichoic acid synthesis (n=24), linked, glucose substituted (rxn10305_c), EC 2.4.1.52
   24 UDP-glucose + Anteisopentadecanoyllipoteichoic acid (n=24), linked, unsubstituted <-> 24 UDP + Anteisopentadecanoyllipoteichoic acid (n=24), linked, glucose substituted  (cytosol)
   Genes: 321967_._11_._peg_._860 or 321967_._11_._peg_._861

206. UDPglucosamine 4-epimerase (rxn02737_c), EC 5.1.3.16
   UDP-glucosamine <-> UDP-galactosamine  (cytosol)
   Genes: 321967_._11_._peg_._1981 or 321967_._11_._peg_._669

207. Arbutin 6-phosphate glucohydrolase (rxn08025_c), EC 3.2.1.86
   H2O + Arbutin-6P <-> D-glucose-6-phosphate + Quinol  (cytosol)
   Genes: 321967_._11_._peg_._1076 or 321967_._11_._peg_._1757 or 321967_._11_._peg_._2153 or 321967_._11_._peg_._468

208. 6-phospho-beta-glucosidase (rxn09992_c)
   H2O + Salicin-6P -> D-glucose-6-phosphate + Saligenin  (cytosol)
   Genes: 321967_._11_._peg_._1076 or 321967_._11_._peg_._1757 or 321967_._11_._peg_._2153 or 321967_._11_._peg_._468

209. teichuronic acid (n=45), unlinked, GalNAc-GlcA repeated (rxn09996_c)
   45 UDPglucuronate + 45 UDP-N-acetyl-D-galactosamine <-> 45 UDP + 45 UMP + teichuronic acid (GlcA + GalNac, 45 repeating unit)  (cytosol)
   Genes: 321967_._11_._peg_._260

210. ATP:erythritol 4-phosphotransferase (rxn01754_c), EC 2.7.1.27
   ATP + Phycite <-> ADP + D-Erythritol 4-phosphate  (cytosol)
   Genes: 321967_._11_._peg_._2600 or 321967_._11_._peg_._665

211. 3-Oxooctodecanoyl-ACP:malonyl-[acyl-carrier-protein] C-acyltransferase (decarboxylating) (rxn05460_c), EC 2.3.1.0
   hexadecanoyl-acp + Malonyl-acyl-carrierprotein- -> CO2 + ACP + 3-Oxooctodecanoyl-ACP  (cytosol)
   Genes: 321967_._11_._peg_._2076 and 321967_._11_._peg_._2081

212. rxn04132 (rxn04132_c)
   H2O + 5-Hydroxyisourate -> CO2 + H+ + (R)-Allantoin  (cytosol)

213. L-Lactate dehydrogenase (menaquinone) (rxn08793_c), EC 1.1.2.3
   L-Lactate + Menaquinone 8 -> Pyruvate + Menaquinol 8  (cytosol)
   Genes: 321967_._11_._peg_._1289 or 321967_._11_._peg_._2490 or 321967_._11_._peg_._2551 or 321967_._11_._peg_._635

214. ATP:viomycin O-phosphotransferase (rxn02576_c), EC 2.7.1.103
   ATP + Viomycin <-> ADP + H+ + O-Phosphoviomycin  (cytosol)
   Genes: 321967_._11_._peg_._1499

215. anteisopentadecanoyl-Diacylglycerol kinase (rxn10257_c), EC 2.7.1.107
   ATP + 1,2-Dianteisopentadecanoyl-sn-glycerol <-> ADP + 1,2-dianteisopentadecanoyl-sn-glycerol 3-phosphate  (cytosol)
   Genes: 321967_._11_._peg_._1499

216. anteisopentadecanoyl-phosphatidate cytidylyltransferase (rxn10224_c), EC 2.7.7.41
   CTP + 1,2-dianteisopentadecanoyl-sn-glycerol 3-phosphate <-> PPi + H+ + CDP-1,2-dianteisopentadecanoylglycerol  (cytosol)
   Genes: 321967_._11_._peg_._1561

217. anteisopentadecanoyl-lipoteichoic acid synthesis (n=24), unlinked, D-alanine substituted (rxn10323_c)
   24 ATP + 24 D-Alanine + Anteisopentadecanoyllipoteichoic acid (n=24), linked, unsubstituted -> 24 PPi + 24 AMP + 47 H+ + Anteisopentadecanoyllipoteichoic acid (n=24), linked, D-alanine substituted  (cytosol)
   Genes: 321967_._11_._peg_._798

218. Se-Adenosylselenohomocysteine hydrolase (rxn03378_c), EC 3.3.1.1
   H2O + Se-Adenosylselenohomocysteine <-> Adenosine + Selenohomocysteine  (cytosol)
   Genes: 321967_._11_._peg_._2700

219. ATP:protein-L-histidine N(pi)-phosphotransferase (rxn06197_c), EC 2.7.13.1
   ATP + Protein histidine <-> ADP + H+ + Protein N-pros-phosphohistidine  (cytosol)
   Genes: 321967_._11_._peg_._191 or 321967_._11_._peg_._2134

220. FACOAL140(ISO) (rxn05247_c), EC 6.2.1.3
   ATP + CoA + fa1 -> PPi + AMP + fa1coa  (cytosol)
   Genes: 321967_._11_._peg_._2405

221. isotetradecanoyl-lipoteichoic acid synthesis (n=24), linked, glucose substituted (rxn10303_c), EC 2.4.1.52
   24 UDP-glucose + Isotetradecanoyllipoteichoic acid (n=24), linked, unsubstituted <-> 24 UDP + Isotetradecanoyllipoteichoic acid (n=24), linked, glucose substituted  (cytosol)
   Genes: 321967_._11_._peg_._860 or 321967_._11_._peg_._861

222. rxn06750 (rxn06750_c), EC 2.4.99.8
   CMP-N-acetylneuraminate + GM2 <-> CMP + H+ + GD2  (cytosol)
   Genes: 321967_._11_._peg_._1617

223. PPTT (rxn03892_c), EC 2.5.1.-, 2.5.1.33
   Isopentenyldiphosphate + pendp -> PPi + H+ + all-trans-Hexaprenyl diphosphate  (cytosol)
   Genes: (321967_._11_._peg_._2133 or 321967_._11_._peg_._2263) or 321967_._11_._peg_._2262

224. trans-hexaprenyltranstransferase (rxn03891_c), EC 2.5.1.-, 2.5.1.30
   Isopentenyldiphosphate + all-trans-Hexaprenyl diphosphate -> PPi + H+ + all-trans-Heptaprenyl diphosphate  (cytosol)
   Genes: (321967_._11_._peg_._2133 or 321967_._11_._peg_._2263) and 321967_._11_._peg_._2262

225. rxn12008 (rxn12008_c), EC 2.5.1.-
   Isopentenyldiphosphate + all-trans-Heptaprenyl diphosphate -> PPi + H+ + Farnesylfarnesylgeraniol  (cytosol)

226. [Protein]-L-serine epimerase (rxn06870_c), EC 5.1.1.16
   Protein serine <-> [Protein]-D-serine  (cytosol)
   Genes: 321967_._11_._peg_._800

227. FACOAL170(ISO) (rxn05252_c), EC 6.2.1.3
   ATP + CoA + fa11 -> PPi + AMP + fa11coa  (cytosol)
   Genes: 321967_._11_._peg_._2405

228. CMP-N-acetylneuraminate:alpha-N-acetylneuraminyl-2,3-beta-D-galactoside alpha-2,8-N-acetylneuraminyltransferase (rxn06728_c), EC 2.4.99.8
   CMP-N-acetylneuraminate + alpha-N-Acetylneuraminyl-2,3-beta-D-galactosyl-R <-> CMP + H+ + alpha-N-Acetylneuraminyl-2,8-alpha-N-acetylneuraminyl-2,3-beta-D- galactosyl-R  (cytosol)
   Genes: 321967_._11_._peg_._1617

229. S-Methyl-3-phospho-1-thio-D-glycerate phosphohydrolase (rxn03002_c), EC 3.1.3.14
   H2O + S-Methyl-3-phospho-1-thio-D-glycerate <-> Phosphate + H+ + S-Methyl-1-thio-D-glycerate  (cytosol)
   Genes: 321967_._11_._peg_._755

230. isohexadecanoyl-lipoteichoic acid synthesis (n=24), linked, glucose substituted (rxn10306_c), EC 2.4.1.52
   24 UDP-glucose + Isohexadecanoyllipoteichoic acid (n=24), linked, unsubstituted <-> 24 UDP + Isohexadecanoyllipoteichoic acid (n=24), linked, glucose substituted  (cytosol)
   Genes: 321967_._11_._peg_._860 or 321967_._11_._peg_._861

231. Lysolecithin 2,3-acylmutase (rxn02391_c), EC 5.4.1.1
   3-Lysolecithin <-> 2-Lysolecithin  (cytosol)
   Genes: 321967_._11_._peg_._920 or 321967_._11_._peg_._989

232. FACOAL150(ISO) (rxn05249_c), EC 6.2.1.3
   ATP + CoA + fa3 -> PPi + AMP + fa3coa  (cytosol)
   Genes: 321967_._11_._peg_._2405

233. Dihydrolipoamide:NAD+ oxidoreductase (rxn01241_c), EC 1.8.1.4
   NAD + Dihydrolipoamide <-> NADH + H+ + Lipoamide  (cytosol)
   Genes: 321967_._11_._peg_._1426 or 321967_._11_._peg_._1287

234. 2-oxoglutarate:[dihydrolipoyllysine-residue succinyltransferase]-lipoyllysine 2-oxidoreductase (decarboxylating, acceptor-succinylating) (rxn01243_c), EC 1.2.4.2
   2-Oxoglutarate + H+ + Lipoamide <-> CO2 + S-Succinyldihydrolipoamide  (cytosol)
   Genes: 321967_._11_._peg_._453

235. diacylglycerol kinase (n-C12:0) (rxn08294_c), EC 2.7.1.107
   ATP + 1,2-Diacyl-sn-glycerol didodecanoyl <-> ADP + 1,2-didodecanoyl-sn-glycerol 3-phosphate  (cytosol)
   Genes: 321967_._11_._peg_._1499

236. CDP-diacylglycerol synthetase (n-C12:0) (rxn08306_c), EC 2.7.7.41
   CTP + 1,2-didodecanoyl-sn-glycerol 3-phosphate <-> PPi + H+ + CDP-1,2-didodecanoylglycerol  (cytosol)
   Genes: 321967_._11_._peg_._1561

237. 6-phospho-beta-D-glucosyl-(1->4)-D-glucose 6-phosphoglucohydrolase (rxn00608_c), EC 3.2.1.86
   H2O + cellobiose 6-phoshate -> D-Glucose + D-glucose-6-phosphate  (cytosol)
   Genes: (321967_._11_._peg_._1076 or 321967_._11_._peg_._1757 or 321967_._11_._peg_._2153 or 321967_._11_._peg_._468) or (321967_._11_._peg_._1076 or 321967_._11_._peg_._1757 or 321967_._11_._peg_._2153 or 321967_._11_._peg_._468)

238. Undecaprenyl-diphospho-N-acetylmuramoyl-(N-acetylglucosamine)- (rxn03409_c), EC 6.3.1.2
   ATP + NH3 + Undecaprenyl-diphospho-N-acetylmuramoyl--N-acetylglucosamine-L-ala-D-glu-meso-2-6-diaminopimeloyl-D-ala-D-ala -> ADP + Phosphate + H+ + Undecaprenyl-diphospho-N-acetylmuramoyl-(N-acetylglucosamine)-L-alanyl-D-glutaminyl-meso-2,6-diaminopimeloyl-D-alanyl-D-alanine  (cytosol)
   Genes: 321967_._11_._peg_._1632

239. adenylate kinase (Inorganic triphosphate) (rxn10052_c)
   AMP + Triphosphate <-> ADP + PPi  (cytosol)
   Genes: 321967_._11_._peg_._2436

240. rxn04133 (rxn04133_c)
   H2O + 5-Hydroxyisourate -> CO2 + H+ + Allantoin  (cytosol)

241. 8-methyl-nonanoyl-ACP:malonyl-[acyl-carrier-protein] C-acyltransferase (decarboxylating) (rxn05421_c), EC 2.3.1.0
   Malonyl-acyl-carrierprotein- + 8-methyl-nonanoyl-ACP -> CO2 + ACP + 10-methyl-3-oxo-undecanoyl-ACP  (cytosol)
   Genes: 321967_._11_._peg_._2076 and 321967_._11_._peg_._2081

242. hydrogen peroxide reductase (thioredoxin) (rxn09296_c), EC 1.11.1.-
   H2O2 + trdrd -> 2 H2O + trdox  (cytosol)
   Genes: Thioredoxin or Thioredoxin

243. Cystathionine L-homocysteine-lyase (deaminating) (rxn00950_c), EC 4.4.1.8
   H2O + Cystathionine -> NH3 + Pyruvate + Homocysteine  (cytosol)
   Genes: 321967_._11_._peg_._863

244. isotetradecanoyl-Diacylglycerol kinase (rxn10255_c), EC 2.7.1.107
   ATP + 1,2-Diisotetradecanoyl-sn-glycerol <-> ADP + 1,2-diisotetradecanoyl-sn-glycerol 3-phosphate  (cytosol)
   Genes: 321967_._11_._peg_._1499

245. isotetradecanoyl-phosphatidate cytidylyltransferase (rxn10222_c), EC 2.7.7.41
   CTP + 1,2-diisotetradecanoyl-sn-glycerol 3-phosphate <-> PPi + H+ + CDP-1,2-diisotetradecanoylglycerol  (cytosol)
   Genes: 321967_._11_._peg_._1561

246. S-Alkyl-L-cysteine S-oxide alkyl-sulfenate-lyase (rxn06517_c), EC 4.4.1.4
   S-Alkyl-L-cysteine S-oxide <-> Dehydroalanine + Alkyl sulfenate  (cytosol)
   Genes: 321967_._11_._peg_._863

247. fatty-acid--CoA ligase (octadecenoate) (rxn09448_c)
   ATP + CoA + octadecenoate -> PPi + AMP + Octadecenoyl-CoA  (cytosol)
   Genes: 321967_._11_._peg_._2405

248. diacylglycerol kinase (n-C14:0) (rxn08295_c), EC 2.7.1.107
   ATP + 1,2-Diacyl-sn-glycerol ditetradecanoyl <-> ADP + 1,2-ditetradecanoyl-sn-glycerol 3-phosphate  (cytosol)
   Genes: 321967_._11_._peg_._1499

249. CDP-diacylglycerol synthetase (n-C14:0) (rxn08307_c), EC 2.7.7.41
   CTP + 1,2-ditetradecanoyl-sn-glycerol 3-phosphate <-> PPi + H+ + CDP-1,2-ditetradecanoylglycerol  (cytosol)
   Genes: 321967_._11_._peg_._1561

250. 2-dehydropantoate formaldehyde-lyase (3-methyl-2-oxobutanoate-forming) (rxn00905_c), EC 2.1.2.11, 4.1.2.12
   2-Dehydropantoate <-> Formaldehyde + 3-Methyl-2-oxobutanoate  (cytosol)
   Genes: 321967_._11_._peg_._1726

251. formaldehyde:NAD+ oxidoreductase (mycothiol-formylating) (rxn03618_c), EC 1.2.1.-, 1.2.1.66
   NAD + Formaldehyde + Mycothiol <-> NADH + H+ + S-Formylmycothiol  (cytosol)
   Genes: 321967_._11_._peg_._123

252. 10-methyl-undecanoyl-ACP:malonyl-[acyl-carrier-protein] C-acyltransferase (decarboxylating) (rxn05425_c), EC 2.3.1.0
   Malonyl-acyl-carrierprotein- + 10-methyl-undecanoyl-ACP -> CO2 + ACP + 12-methyl-3-oxo-tridecanoyl-ACP  (cytosol)
   Genes: 321967_._11_._peg_._2076 and 321967_._11_._peg_._2081

253. diacylglycerol kinase (n-C16:1) (rxn08298_c), EC 2.7.1.107
   ATP + 1,2-Diacyl-sn-glycerol dihexadec-9-enoyl <-> ADP + 1,2-dihexadec-9-enoyl-sn-glycerol 3-phosphate  (cytosol)
   Genes: 321967_._11_._peg_._1499

254. CDP-diacylglycerol synthetase (n-C16:1) (rxn08310_c), EC 2.7.7.41
   CTP + 1,2-dihexadec-9-enoyl-sn-glycerol 3-phosphate <-> PPi + H+ + CDP-1,2-dihexadec-9-enoylglycerol  (cytosol)
   Genes: 321967_._11_._peg_._1561

255. stearoyl-UDP-glucosyltransferase (monoglucosyl) (rxn10282_c)
   UDP-glucose + 1,2-Diacyl-sn-glycerol dioctadecanoyl -> UDP + Monoglucosyl-1,2 distearoylglycerol  (cytosol)

256. stearoyl-UDP-glucosyltransferase (diglucosyl) (rxn10273_c)
   UDP-glucose + Monoglucosyl-1,2 distearoylglycerol -> UDP + Diglucosyl-1,2 distearoylglycerol  (cytosol)

257. stearoyl-lipoteichoic acid synthesis (n=24), linked, unsubstituted (rxn10291_c), EC 2.7.8.12
   24 CDPglycerol + Diglucosyl-1,2 distearoylglycerol -> 24 CMP + 24 H+ + Stearoyllipoteichoic acid (n=24), linked, unsubstituted  (cytosol)

258. stearoyl-lipoteichoic acid synthesis (n=24), linked, glucose substituted (rxn10300_c), EC 2.4.1.52
   24 UDP-glucose + Stearoyllipoteichoic acid (n=24), linked, unsubstituted <-> 24 UDP + Stearoyllipoteichoic acid (n=24), linked, glucose substituted  (cytosol)
   Genes: 321967_._11_._peg_._860 or 321967_._11_._peg_._861

259. stearoyl-lipoteichoic acid synthesis (n=24), unlinked, D-alanine substituted (rxn10318_c)
   24 ATP + 24 D-Alanine + Stearoyllipoteichoic acid (n=24), linked, unsubstituted -> 24 PPi + 24 AMP + 48 H+ + Stearoyllipoteichoic acid (n=24), linked, D-alanine substituted  (cytosol)
   Genes: 321967_._11_._peg_._798

260. stearoyl-lipoteichoic acid synthesis (n=24), linked, N-acetylglucosamine substituted (rxn10309_c), EC 2.7.8.-
   24 UDP-N-acetylglucosamine + Stearoyllipoteichoic acid (n=24), linked, unsubstituted -> 24 UDP + Stearoyllipoteichoic acid (n=24), linked, N-acetyl-D-glucosamine  (cytosol)

261. Adenosine 3',5'-bisphosphate 3'-phosphohydrolase (rxn00137_c), EC 3.1.3.7
   H2O + Adenosine 3-5-bisphosphate -> Phosphate + AMP  (cytosol)

262. CDP-glycerol:poly(glycerophosphate) glycerophosphotransferase (rxn10192_c), EC 2.7.8.12
   45 CDPglycerol + N-Acetyl-beta-D-mannosaminyl-1,4-N-acetyl-D- glucosaminyldiphosphoundecaprenol -> 45 CMP + 45 H+ + Prenol-45n teichoic acid  (cytosol)

263. Poly(glycerol-phosphate) alpha-glucosyltransferase (rxn10193_c), EC 2.4.1.52
   45 UDP-glucose + Prenol-45n teichoic acid <-> 45 UDP + Prenol-45n teichoic acid-glucose substituted  (cytosol)
   Genes: 321967_._11_._peg_._860 or 321967_._11_._peg_._861

264. D-alanine-poly(phosphoribitol) ligase (rxn10191_c), EC 6.1.1.13
   45 ATP + 45 D-Alanine + Prenol-45n teichoic acid -> 45 PPi + 45 AMP + 90 H+ + Prenol-45n teichoic acid-alanine substituted  (cytosol)
   Genes: 321967_._11_._peg_._795 and 321967_._11_._peg_._796 and 321967_._11_._peg_._798

265. isoheptadecanoyl-UDP-glucosyltransferase (monoglucosyl) (rxn10283_c)
   UDP-glucose + 1,2-Diisoheptadecanoyl-sn-glycerol -> UDP + Monoglucosyl-1,2 diisoheptadecanoylglycerol  (cytosol)

266. isoheptadecanoyl-UDP-glucosyltransferase (diglucosyl) (rxn10274_c)
   UDP-glucose + Monoglucosyl-1,2 diisoheptadecanoylglycerol -> UDP + Diglucosyl-1,2 diisoheptadecanoylglycerol  (cytosol)

267. isoheptadecanoyl-lipoteichoic acid synthesis (n=24), linked, unsubstituted (rxn10292_c), EC 2.7.8.12
   24 CDPglycerol + Diglucosyl-1,2 diisoheptadecanoylglycerol -> 24 CMP + 24 H+ + Isoheptadecanoyllipoteichoic acid (n=24), linked, unsubstituted  (cytosol)

268. isoheptadecanoyl-lipoteichoic acid synthesis (n=24), linked, glucose substituted (rxn10301_c), EC 2.4.1.52
   24 UDP-glucose + Isoheptadecanoyllipoteichoic acid (n=24), linked, unsubstituted <-> 24 UDP + Isoheptadecanoyllipoteichoic acid (n=24), linked, glucose substituted  (cytosol)
   Genes: 321967_._11_._peg_._860 or 321967_._11_._peg_._861

269. isoheptadecanoyl-lipoteichoic acid synthesis (n=24), unlinked, D-alanine substituted (rxn10319_c)
   24 ATP + 24 D-Alanine + Isoheptadecanoyllipoteichoic acid (n=24), linked, unsubstituted -> 24 PPi + 24 AMP + 48 H+ + Isoheptadecanoyllipoteichoic acid (n=24), linked, D-alanine substituted  (cytosol)
   Genes: 321967_._11_._peg_._798

270. isoheptadecanoyl-lipoteichoic acid synthesis (n=24), linked, N-acetylglucosamine substituted (rxn10310_c), EC 2.7.8.-
   24 UDP-N-acetylglucosamine + Isoheptadecanoyllipoteichoic acid (n=24), linked, unsubstituted -> 24 UDP + Isoheptadecanoyllipoteichoic acid (n=24), linked, N-acetyl-D-glucosamine  (cytosol)

271. 2-octaprenylphenol hydroxylase (rxn12225_c)
   O2 + 2 2-Octaprenylphenol -> 2 2-Octaprenyl-6-hydroxyphenol  (cytosol)

272. anteisoheptadecanoyl-UDP-glucosyltransferase (monoglucosyl) (rxn10284_c)
   UDP-glucose + 1,2-Dianteisoheptadecanoyl-sn-glycerol -> UDP + Monoglucosyl-1,2 dianteisoheptadecanoylglycerol  (cytosol)

273. anteisoheptadecanoyl-UDP-glucosyltransferase (diglucosyl) (rxn10275_c)
   UDP-glucose + Monoglucosyl-1,2 dianteisoheptadecanoylglycerol -> UDP + Diglucosyl-1,2 dianteisoheptadecanoylglycerol  (cytosol)

274. anteisoheptadecanoyl-lipoteichoic acid synthesis (n=24), linked, unsubstituted (rxn10293_c), EC 2.7.8.12
   24 CDPglycerol + Diglucosyl-1,2 dianteisoheptadecanoylglycerol -> 24 CMP + 24 H+ + Anteisoheptadecanoyllipoteichoic acid (n=24), linked, unsubstituted  (cytosol)

275. anteisoheptadecanoyl-lipoteichoic acid synthesis (n=24), linked, glucose substituted (rxn10302_c), EC 2.4.1.52
   24 UDP-glucose + Anteisoheptadecanoyllipoteichoic acid (n=24), linked, unsubstituted <-> 24 UDP + Anteisoheptadecanoyllipoteichoic acid (n=24), linked, glucose substituted  (cytosol)
   Genes: 321967_._11_._peg_._860 or 321967_._11_._peg_._861

276. anteisoheptadecanoyl-lipoteichoic acid synthesis (n=24), unlinked, D-alanine substituted (rxn10320_c)
   24 ATP + 24 D-Alanine + Anteisoheptadecanoyllipoteichoic acid (n=24), linked, unsubstituted -> 24 PPi + 24 AMP + 48 H+ + Anteisoheptadecanoyllipoteichoic acid (n=24), linked, D-alanine substituted  (cytosol)
   Genes: 321967_._11_._peg_._798

277. anteisoheptadecanoyl-lipoteichoic acid synthesis (n=24), linked, N-acetylglucosamine substituted (rxn10311_c), EC 2.7.8.-
   24 UDP-N-acetylglucosamine + Anteisoheptadecanoyllipoteichoic acid (n=24), linked, unsubstituted -> 24 UDP + Anteisoheptadecanoyllipoteichoic acid (n=24), linked, N-acetyl-D-glucosamine  (cytosol)

278. Lysophospholipase L2 (2-acylglycerophosphoethanolamine, n-C18:0) (rxn08843_c), EC 3.1.1.5
   H+ + Glycerophosphoethanolamine + ocdca -> H2O + 2-Acyl-sn-glycero-3-phosphoethanolamine (n-C18:0)  (cytosol)

279. Phospholipase A1 (phosphatidylethanolamine, n-C18:0) (periplasm) (rxn09135_c), EC 3.1.1.32
   H+ + ocdca + 2-Acyl-sn-glycero-3-phosphoethanolamine (n-C18:0) -> H2O + phosphatidylethanolamine dioctadecanoyl  (cytosol)

280. TECA4S (rxn10197_c)
   H2O + 30 UDP-glucose + 30 UDP-N-acetyl-D-galactosamine -> 30 UDP + 30 H+ + 30 UMP + tcam  (cytosol)

281. 2-octaprenyl-6-methoxyphenol hydroxylase (rxn12224_c)
   O2 + 2-Octaprenyl-6-methoxyphenol -> H2O + 2-Octaprenyl-6-methoxy-1,4-benzoquinone  (cytosol)

282. Lysophospholipase L2 (2-acylglycerophosphoglycerol, n-C18:0) (rxn08850_c), EC 3.1.1.5
   H+ + ocdca + Glycerophosphoglycerol -> H2O + 2-Acyl-sn-glycero-3-phosphoglycerol octadecanoyl  (cytosol)

283. Phospholipase A1 (phosphatidylglycerol, n-C18:0) (periplasm) (rxn09142_c), EC 3.1.1.32
   H+ + ocdca + 2-Acyl-sn-glycero-3-phosphoglycerol octadecanoyl -> H2O + Phosphatidylglycerol dioctadecanoyl  (cytosol)

284. stearoyl-cardiolipin synthase (rxn10336_c)
   2 Phosphatidylglycerol dioctadecanoyl -> Glycerol + Stearoylcardiolipin (B. subtilis)  (cytosol)

285. Methyltransferase (rxn11944_c), EC 2.1.1.-
   S-Adenosyl-L-methionine + Tetrahydropteroyltri-L-glutamate -> S-Adenosyl-homocysteine + H+ + 5-Methyltetrahydropteroyltri-L-glutamate  (cytosol)
   Genes: 321967_._11_._peg_._626

286. S-adenosylmethione:2-demthylmenaquinone methyltransferase (menaquinone 7) (rxn13661_c)
   S-Adenosyl-homocysteine + H+ + Menaquinone 7 -> S-Adenosyl-L-methionine + 2dmmq7  (cytosol)

287. 1,4-dihydroxy-2-naphthoate octaprenyltransferase (rxn05267_c)
   NADH + CO2 + PPi + H+ + 2dmmq7 -> NAD + 1-4-Dihydroxy-2-naphthoate + all-trans-Heptaprenyl diphosphate  (cytosol)

288. biotin-carboxyl-carrier-protein:carbon-dioxide ligase (ADP-forming) (rxn06672_c), EC 6.3.4.14
   ATP + H2CO3 + Holo-[carboxylase] <-> ADP + Phosphate + H+ + Carboxybiotin-carboxyl-carrier protein  (cytosol)
   Genes: 321967_._11_._peg_._2073 and 321967_._11_._peg_._2075

289. Acetyl-CoA:carbon-dioxide ligase (ADP-forming) (rxn06673_c), EC 6.4.1.2
   Acetyl-CoA + Carboxybiotin-carboxyl-carrier protein -> Malonyl-CoA + Holo-[carboxylase]  (cytosol)
   Genes: 321967_._11_._peg_._2071 and 321967_._11_._peg_._2072

290. glycogen synthase (ADPGlc) (rxn08615_c), EC 2.4.1.21
   ADPglucose + glycogen(n-1) <-> ADP + Glycogen  (cytosol)
   Genes: 321967_._11_._peg_._2001

291. 1,4-alpha-glucan-branching enzyme (rxn05740_c)
   Phosphate + Glycogen <-> Glucose-1-phosphate + glycogen(n-1)  (cytosol)
   Genes: 321967_._11_._peg_._2000